One subsystem of Bordetella pertussis Tohama I SEED model (ModelSEED/ProjectNotebooks), a genome-scale metabolic model of Bordetella pertussis Tohama I: 4 reactions and 3 genes.

- ATP + D-Glycero-D-manno-heptose1-phosphate ⇌ PPi + ADP-D-glycero-D-manno-heptose in the cytosol. D-glycero-D-manno-hepose 1-phosphate adenyltransferase (EC 2.7.-.-), encoded by peg.834.
- ADP-D-glycero-D-manno-heptose ⇌ ADP-L-glycero-D-manno-heptose in the cytosol. ADP-D-glycero-D-manno-heptose 6-epimerase (EC 5.1.3.20), encoded by peg.835.
- Sedoheptulose7-phosphate ⇌ D-Glycero-D-manno-heptose7-phosphate in the cytosol. sedoheptulose 7-phosphate isomerase (EC 5.-.-.-), encoded by peg.338.
- ATP + D-Glycero-D-manno-heptose7-phosphate ⇌ ADP + D-Glycero-D-manno-heptose1-7-bisphosphate in the cytosol. D-glycero-D-manno-heptose 7-phosphate kinase (EC 2.7.-.-), encoded by peg.834.

Subsystem: LOS core oligosaccharide biosynthesis